One subsystem of KBase model GCF_000008745.1, a genome-scale metabolic model of Chlamydia pneumoniae CWL029: 3 reactions and 4 genes.
The model file names no subsystems; reactions are grouped by the subsystem or pathway that their identifiers have in BiGG, VMH, KEGG or MetaCyc, so a group may be only a fragment of its pathway.

reaction | equation | compartment | EC | gene rule | PMID
6-Carboxyhexanoyl-CoA:L-alanine C-carboxyhexanoyltransferase (decarboxylating) | L-Alanine + H+ + Pimeloyl-CoA → CoA + CO2 + 8-Amino-7-oxononanoate | cytosol | 2.3.1.47 | CPn0923 and CPn1043 | -
S-Adenosyl-L-methionine:8-amino-7-oxononanoate aminotransferase | S-Adenosyl-L-methionine + 8-Amino-7-oxononanoate ⇌ 7-8-Diaminononanoate + S-Adenosyl-4-methylthio-2-oxobutanoate | cytosol | 2.6.1.62 | CPn1041 | -
7,8-Diaminononanoate:carbon-dioxide cyclo-ligase | ATP + CO2 + 7-8-Diaminononanoate → ADP + Phosphate + 3 H+ + Dethiobiotin | cytosol | 6.3.3.3 | CPn1042 | -

Genes: CPn1041, CPn1042, CPn0923, CPn1043

Subsystem: Biotin metabolism